A KEGG organism pathway
Organism: Microcaecilia unicolor (Eukaryotes > Animals > Amphibians > Gymnophiona)
The steps and any description are KEGG's general ones. This genome's genes are matched to them by orthology.

Reaction sequence 1:
1. ADP => dADP. dADP + Thioredoxin disulfide + H2O <=> Thioredoxin + ADP (R02017, EC 1.17.4.1). Catalysed by ribonucleoside-diphosphate reductase subunit M1: RRM1 (115468265); ribonucleoside-diphosphate reductase subunit M2: RRM2 (115467150), RRM2B (115479520).
2. dADP <=> dATP. ATP + dADP <=> ADP + dATP (R01137, EC 2.7.4.6). Catalysed by nucleoside-diphosphate kinase: 115459561, NME7 (115470578), 115473422, 115474492, NME3 (115475519), NME4 (115475982), NME6 (115478673); adenylate/nucleoside-diphosphate kinase: AK9 (115467327).
3. New starting compound: GDP => dGDP. dGDP + Thioredoxin disulfide + H2O <=> GDP + Thioredoxin (R02019, EC 1.17.4.1). Catalysed by ribonucleoside-diphosphate reductase subunit M1: RRM1; ribonucleoside-diphosphate reductase subunit M2: RRM2, RRM2B.
4. dGDP <=> dGTP. ATP + dGDP <=> ADP + dGTP (R01857, EC 2.7.4.6). Catalysed by nucleoside-diphosphate kinase: 115459561, NME7, 115473422, 115474492, NME3, NME4, NME6; adenylate/nucleoside-diphosphate kinase: AK9.
5. New starting compound: CDP => dCDP. dCDP + Thioredoxin disulfide + H2O <=> Thioredoxin + CDP (R02024, EC 1.17.4.1). Catalysed by ribonucleoside-diphosphate reductase subunit M1: RRM1; ribonucleoside-diphosphate reductase subunit M2: RRM2, RRM2B.
6. dCDP <=> dCTP. ATP + dCDP <=> ADP + dCTP (R02326, EC 2.7.4.6). Catalysed by nucleoside-diphosphate kinase: 115459561, NME7, 115473422, 115474492, NME3, NME4, NME6; adenylate/nucleoside-diphosphate kinase: AK9.
7. New starting compound: UDP <=> dUDP. dUDP + Thioredoxin disulfide + H2O <=> Thioredoxin + UDP (R02018, EC 1.17.4.1). Catalysed by ribonucleoside-diphosphate reductase subunit M1: RRM1; ribonucleoside-diphosphate reductase subunit M2: RRM2, RRM2B.
8. dUDP <=> dUTP. ATP + dUDP <=> ADP + dUTP (R02331, EC 2.7.4.6). Catalysed by nucleoside-diphosphate kinase: 115459561, NME7, 115473422, 115474492, NME3, NME4, NME6; adenylate/nucleoside-diphosphate kinase: AK9.

Reaction sequence 2:
1. AMP => IMP. AMP + H2O <=> IMP + Ammonia (R00181, EC 3.5.4.6). Catalysed by AMP deaminase: 115459096, AMPD3 (115467987), AMPD2 (115481427), 115482003, 115482077.
2. IMP => Inosine. IMP + H2O <=> Inosine + Orthophosphate (R01126, EC 3.1.3.5). Catalysed by 5'-nucleotidase: NT5C1B (115467122), 115469002, NT5C2 (115469989), NT5C (115472557), NT5M (115476178), NT5C1A (115480312); 5'-nucleotidase: NT5E (115467290).
3. From the substrate of step 1: AMP => Adenosine. AMP + H2O <=> Adenosine + Orthophosphate (R00183, EC 3.1.3.5). Catalysed by 5'-nucleotidase: NT5C1B, 115469002, NT5C2, NT5C, NT5M, NT5C1A; 5'-nucleotidase: NT5E.
4. Adenosine => Inosine. Adenosine + H2O <=> Inosine + Ammonia (R01560, EC 3.5.4.4). Catalysed by adenosine deaminase: 115475815, 115475866; purine-nucleoside/S-methyl-5'-thioadenosine phosphorylase / adenosine deaminase: LACC1 (115467909); adenosine deaminase CECR1: ADA2 (115478093).
5. Inosine <=> Hypoxanthine. Inosine + Orthophosphate <=> Hypoxanthine + alpha-D-Ribose 1-phosphate (R01863, EC 2.4.2.1). Catalysed by purine-nucleoside phosphorylase: PNP (115458119); purine-nucleoside/S-methyl-5'-thioadenosine phosphorylase / adenosine deaminase: LACC1.
6. Hypoxanthine => Xanthine. Hypoxanthine + NAD+ + H2O <=> Xanthine + NADH + H+ (R01768, EC 1.17.1.4). Catalysed by xanthine dehydrogenase/oxidase: XDH (115465560). Alternatively: Hypoxanthine + Oxygen + H2O <=> Xanthine + Hydrogen peroxide (R01769, EC 1.17.3.2). Catalysed by xanthine dehydrogenase/oxidase: XDH.
7. Xanthine => Urate. Xanthine + NAD+ + H2O <=> Urate + NADH + H+ (R02103, EC 1.17.1.4). Catalysed by xanthine dehydrogenase/oxidase: XDH. Alternatively: Xanthine + H2O + Oxygen <=> Urate + Hydrogen peroxide (R02107, EC 1.17.3.2). Catalysed by xanthine dehydrogenase/oxidase: XDH.

Reaction sequence 3:
1. UDP <=> dUDP. Reaction R02018 (RRM1, RRM2, RRM2B), as in step 7 of reaction sequence 1.
2. dUDP <=> dUTP. Reaction R02331 (115459561, NME7, 115473422, 115474492, NME3, NME4, NME6, AK9), as in step 8 of reaction sequence 1.
3. dUTP => dUMP. dUTP + H2O <=> dUMP + Diphosphate (R02100, EC 3.6.1.23). Catalysed by dUTP diphosphatase: 115459598, DUT (115460652).
4. dUMP => dTMP. dUMP + 5,10-Methylenetetrahydrofolate <=> Dihydrofolate + dTMP (R02101, EC 2.1.1.45). Catalysed by thymidylate synthase: TYMS (115476531).
5. dTMP => dTDP. ATP + dTMP <=> ADP + dTDP (R02094, EC 2.7.4.9). Catalysed by dTMP kinase: DTYMK (115478954).
6. dTDP <=> dTTP. ATP + dTDP <=> ADP + dTTP (R02093, EC 2.7.4.6). Catalysed by nucleoside-diphosphate kinase: 115459561, NME7, 115473422, 115474492, NME3, NME4, NME6; adenylate/nucleoside-diphosphate kinase: AK9.

Reaction sequence 4:
1. IMP => N6-(1,2-Dicarboxyethyl)-AMP. GTP + IMP + L-Aspartate <=> GDP + Orthophosphate + N6-(1,2-Dicarboxyethyl)-AMP (R01135, EC 6.3.4.4). Catalysed by adenylosuccinate synthase: ADSS2 (115465762), ADSS1 (115477493), 115480479.
2. N6-(1,2-Dicarboxyethyl)-AMP => AMP. N6-(1,2-Dicarboxyethyl)-AMP <=> Fumarate + AMP (R01083, EC 4.3.2.2). Catalysed by adenylosuccinate lyase: ADSL (115474866).
3. AMP <=> ADP. ATP + AMP <=> 2 ADP (R00127, EC 2.7.4.3). Catalysed by adenylate kinase: 115465978, AK8 (115472180), AK4 (115472613), AK5 (115473115), AK1 (115473198), AK7 (115477475), AK2 (115480218); adenylate kinase: AK6 (115463107); adenylate/nucleoside-diphosphate kinase: AK9. Alternatively: Nucleoside triphosphate + AMP <=> NDP + ADP (R00333, EC 2.7.4.10). Catalysed by nucleoside-triphosphate--adenylate kinase: AK3 (115463369).
4. ADP <=> ATP. ATP + NDP <=> ADP + Nucleoside triphosphate (R00331, EC 2.7.4.6). Catalysed by nucleoside-diphosphate kinase: 115459561, NME7, 115473422, 115474492, NME3, NME4, NME6; adenylate/nucleoside-diphosphate kinase: AK9.

Reaction sequence 5:
1. IMP => Xanthosine 5'-phosphate. IMP + NAD+ + H2O <=> Xanthosine 5'-phosphate + NADH + H+ (R01130, EC 1.1.1.205). Catalysed by IMP dehydrogenase: IMPDH2 (115472083), IMPDH1 (115478547).
2. Xanthosine 5'-phosphate => GMP. ATP + Xanthosine 5'-phosphate + Ammonia <=> AMP + Diphosphate + GMP (R01230, EC 6.3.5.2). Catalysed by GMP synthase (glutamine-hydrolysing): GMPS (115478853). Alternatively: ATP + Xanthosine 5'-phosphate + L-Glutamine + H2O <=> AMP + Diphosphate + GMP + L-Glutamate (R01231, EC 6.3.5.2). Catalysed by GMP synthase (glutamine-hydrolysing): GMPS.
3. GMP <=> GDP. ATP + GMP <=> ADP + GDP (R00332, EC 2.7.4.8). Catalysed by guanylate kinase: GUK1 (115466255).
4. GDP <=> GTP. ATP + GDP <=> ADP + GTP (R00330, EC 2.7.4.6). Catalysed by nucleoside-diphosphate kinase: 115459561, NME7, 115473422, 115474492, NME3, NME4, NME6; adenylate/nucleoside-diphosphate kinase: AK9.

Reaction sequence 6:
1. UMP <=> UDP. ATP + UMP <=> ADP + UDP (R00158, EC 2.7.4.14). Catalysed by UMP-CMP kinase: CMPK1 (115471914); UMP-CMP kinase 2, mitochondrial: CMPK2 (115464795).
2. UDP <=> UTP. ATP + UDP <=> ADP + UTP (R00156, EC 2.7.4.6). Catalysed by nucleoside-diphosphate kinase: 115459561, NME7, 115473422, 115474492, NME3, NME4, NME6; adenylate/nucleoside-diphosphate kinase: AK9.
3. UTP => CTP. ATP + UTP + Ammonia <=> ADP + Orthophosphate + CTP (R00571, EC 6.3.4.2). Catalysed by CTP synthase: CTPS2 (115469542), CTPS1 (115479750). Alternatively: ATP + UTP + L-Glutamine + H2O <=> ADP + Orthophosphate + CTP + L-Glutamate (R00573, EC 6.3.4.2). Catalysed by CTP synthase: CTPS2, CTPS1.
4. CTP <=> CDP. ATP + CDP <=> ADP + CTP (R00570, EC 2.7.4.6). Catalysed by nucleoside-diphosphate kinase: 115459561, NME7, 115473422, 115474492, NME3, NME4, NME6; adenylate/nucleoside-diphosphate kinase: AK9.

Reaction sequence 7:
1. GMP => Guanosine. GMP + H2O <=> Guanosine + Orthophosphate (R01227, EC 3.1.3.5). Catalysed by 5'-nucleotidase: NT5C1B, 115469002, NT5C2, NT5C, NT5M, NT5C1A; 5'-nucleotidase: NT5E.
2. Guanosine <=> Guanine. Guanosine + Orthophosphate <=> Guanine + alpha-D-Ribose 1-phosphate (R02147, EC 2.4.2.1). Catalysed by purine-nucleoside phosphorylase: PNP; purine-nucleoside/S-methyl-5'-thioadenosine phosphorylase / adenosine deaminase: LACC1.
3. Guanine => Xanthine. Guanine + H2O <=> Xanthine + Ammonia (R01676, EC 3.5.4.3). Catalysed by guanine deaminase: GDA (115463401).
4. Xanthine => Urate. Reaction R02103 (XDH), as in step 7 of reaction sequence 2. Alternatively: Reaction R02107 (XDH), as in step 7 of reaction sequence 2.

Further reactions:
  ADP => AMP. ADP + H2O <=> AMP + Orthophosphate (R00122, EC 3.6.1.5). Catalysed by apyrase: ENTPD3 (115460201), ENTPD1 (115470052), 115472397, ENTPD8 (115472398).
  Adenine <=> AMP. AMP + Diphosphate <=> Adenine + 5-Phospho-alpha-D-ribose 1-diphosphate (R00190, EC 2.4.2.7). Catalysed by adenine phosphoribosyltransferase: APRT (115469949).
  Hypoxanthine => IMP. IMP + Diphosphate <=> Hypoxanthine + 5-Phospho-alpha-D-ribose 1-diphosphate (R01132, EC 2.4.2.8). Catalysed by hypoxanthine phosphoribosyltransferase: HPRT1 (115474423).
  GDP => GMP. GDP + H2O <=> GMP + Orthophosphate (R00328, EC 3.6.1.5, 3.6.1.6). Catalysed by apyrase: ENTPD3, ENTPD1, 115472397, ENTPD8; ectonucleoside triphosphate diphosphohydrolase 5/6: ENTPD6 (115465644), ENTPD5 (115477162); soluble calcium-activated nucleotidase 1: 115473560, 115473561; ectonucleoside triphosphate diphosphohydrolase 4: ENTPD4 (115469309).
  GMP => IMP. IMP + Ammonia + NADP+ <=> GMP + NADPH + H+ (R01134, EC 1.7.1.7). Catalysed by GMP reductase: GMPR2 (115457507), GMPR (115460293).
  Deoxyguanosine => dGMP. ATP + Deoxyguanosine <=> ADP + dGMP (R01967, EC 2.7.1.113). Catalysed by deoxycitidine/deoxyadenosine/deoxyguanosine kinase: DCK (115462107); deoxyguanosine kinase: DGUOK (115469288).
  dGMP => Deoxyguanosine. dGMP + H2O <=> Deoxyguanosine + Orthophosphate (R01968, EC 3.1.3.5, 3.1.3.89). Catalysed by 5'-nucleotidase: NT5C1B, 115469002, NT5C2, NT5C, NT5M, NT5C1A; 5'-deoxynucleotidase: HDDC2 (115466909); 5'-nucleotidase: NT5E.
  Deoxyguanosine <=> Guanine. Deoxyguanosine + Orthophosphate <=> Guanine + 2-Deoxy-D-ribose 1-phosphate (R01969, EC 2.4.2.1). Catalysed by purine-nucleoside phosphorylase: PNP.
  Guanine => GMP. GMP + Diphosphate <=> Guanine + 5-Phospho-alpha-D-ribose 1-diphosphate (R01229, EC 2.4.2.8). Catalysed by hypoxanthine phosphoribosyltransferase: HPRT1.
  dGMP <=> dGDP. ATP + dGMP <=> ADP + dGDP (R02090, EC 2.7.4.8). Catalysed by guanylate kinase: GUK1.
  CDP => CMP. CDP + H2O <=> CMP + Orthophosphate (R00514, EC 3.6.1.5). Catalysed by apyrase: ENTPD3, ENTPD1, 115472397, ENTPD8.
  UMP => Uridine. UMP + H2O <=> Uridine + Orthophosphate (R00963, EC 3.1.3.5). Catalysed by 5'-nucleotidase: NT5C1B, 115469002, NT5C2, NT5C, NT5M, NT5C1A; 5'-nucleotidase: NT5E.
  Uridine => UMP. ATP + Uridine <=> ADP + UMP (R00964, EC 2.7.1.48). Catalysed by uridine kinase: 115466983, UCK2 (115472302), UCK1 (115473122), UCKL1 (115476127).
  Uridine => UMP. GTP + Uridine <=> GDP + UMP (R00968, EC 2.7.1.48). Catalysed by uridine kinase: 115466983, UCK2, UCK1, UCKL1.
  Uridine <=> Uracil. Uridine + Orthophosphate <=> Uracil + alpha-D-Ribose 1-phosphate (R01876, EC 2.4.2.3). Catalysed by uridine phosphorylase: UPP1 (115474138).
  CMP => Cytidine. CMP + H2O <=> Cytidine + Orthophosphate (R00511, EC 3.1.3.5, 3.1.3.91). Catalysed by 5'-nucleotidase: NT5C1B, 115469002, NT5C2, NT5C, NT5M, NT5C1A; 5'-nucleotidase: NT5E; 7-methylguanosine nucleotidase: 115470876, 115473352, NT5C3B (115481881).
  Cytidine => CMP. ATP + Cytidine <=> ADP + CMP (R00513, EC 2.7.1.48). Catalysed by uridine kinase: 115466983, UCK2, UCK1, UCKL1.
  CMP <=> CDP. ATP + CMP <=> ADP + CDP (R00512, EC 2.7.4.14). Catalysed by UMP-CMP kinase: CMPK1; UMP-CMP kinase 2, mitochondrial: CMPK2.
  Cytidine => CMP. GTP + Cytidine <=> GDP + CMP (R00517, EC 2.7.1.48). Catalysed by uridine kinase: 115466983, UCK2, UCK1, UCKL1.
  Cytidine => Uridine. Cytidine + H2O <=> Uridine + Ammonia (R01878, EC 3.5.4.5). Catalysed by cytidine deaminase: CDA (115456780).
  dCTP => dCMP. dCTP + H2O <=> dCMP + Diphosphate (R01668, EC 3.6.1.12). Catalysed by dCTP diphosphatase: 115474373, 115474981.
  dCMP => dUMP. dCMP + H2O <=> dUMP + Ammonia (R01663, EC 3.5.4.12). Catalysed by dCMP deaminase: DCTD (115462663).
  dUMP => dUDP. ATP + dUMP <=> ADP + dUDP (R02098, EC 2.7.4.9). Catalysed by dTMP kinase: DTYMK.
  dUMP => Deoxyuridine. dUMP + H2O <=> Deoxyuridine + Orthophosphate (R02102, EC 3.1.3.5, 3.1.3.89). Catalysed by 5'-nucleotidase: NT5C1B, 115469002, NT5C2, NT5C, NT5M, NT5C1A; 5'-deoxynucleotidase: HDDC2; 5'-nucleotidase: NT5E.
  Deoxyuridine => dUMP. ATP + Deoxyuridine <=> ADP + dUMP (R02099, EC 2.7.1.21). Catalysed by thymidine kinase: TK2 (115470880), TK1 (115473578).
  dCMP => Deoxycytidine. dCMP + H2O <=> Deoxycytidine + Orthophosphate (R01664, EC 3.1.3.5, 3.1.3.89). Catalysed by 5'-nucleotidase: NT5C1B, 115469002, NT5C2, NT5C, NT5M, NT5C1A; 5'-deoxynucleotidase: HDDC2; 5'-nucleotidase: NT5E.
  Deoxycytidine => dCMP. ATP + Deoxycytidine <=> ADP + dCMP (R01666, EC 2.7.1.74). Catalysed by deoxycitidine/deoxyadenosine/deoxyguanosine kinase: DCK.
  dCMP <=> dCDP. ATP + dCMP <=> ADP + dCDP (R01665, EC 2.7.4.14). Catalysed by UMP-CMP kinase: CMPK1; UMP-CMP kinase 2, mitochondrial: CMPK2.
  Deoxycytidine => Deoxyuridine. Deoxycytidine + H2O <=> Deoxyuridine + Ammonia (R02485, EC 3.5.4.5). Catalysed by cytidine deaminase: CDA.
  dTMP => Thymidine. dTMP + H2O <=> Thymidine + Orthophosphate (R01569, EC 3.1.3.5, 3.1.3.89). Catalysed by 5'-nucleotidase: NT5C1B, 115469002, NT5C2, NT5C, NT5M, NT5C1A; 5'-deoxynucleotidase: HDDC2; 5'-nucleotidase: NT5E.
  Thymidine => dTMP. ATP + Thymidine <=> ADP + dTMP (R01567, EC 2.7.1.21). Catalysed by thymidine kinase: TK2, TK1.
  Thymidine <=> Thymine. Thymidine + Orthophosphate <=> Thymine + 2-Deoxy-D-ribose 1-phosphate (R01570, EC 2.4.2.4). Catalysed by thymidine phosphorylase: TYMP (115479276).
  dTDP => dTMP. dTDP + H2O <=> dTMP + Orthophosphate (R02092, EC 3.6.1.5). Catalysed by apyrase: ENTPD3, ENTPD1, 115472397, ENTPD8.
  dTTP => dTDP. dTTP + H2O <=> dTDP + Orthophosphate (R02095, EC 3.6.1.5). Catalysed by apyrase: ENTPD3, ENTPD1, 115472397, ENTPD8.
  dTTP => dTMP. dTTP + H2O <=> dTMP + Diphosphate (R11323, EC 3.6.1.9, 3.6.1.-). Catalysed by ectonucleotide pyrophosphatase/phosphodiesterase family member 1/3: ENPP3 (115465809), ENPP1 (115465810); putative bifunctional nucleoside triphosphate pyrophosphatase / methyltransferase: ASMTL (115469443).
  Adenosine <=> AMP. ATP + Adenosine <=> ADP + AMP (R00185, EC 2.7.1.20). Catalysed by adenosine kinase: ADK (115470222).
  Adenosine <=> Adenine. Adenosine + Orthophosphate <=> Adenine + alpha-D-Ribose 1-phosphate (R01561, EC 2.4.2.1). Catalysed by purine-nucleoside phosphorylase: PNP; purine-nucleoside/S-methyl-5'-thioadenosine phosphorylase / adenosine deaminase: LACC1.
  Xanthine => Xanthosine 5'-phosphate. Xanthosine 5'-phosphate + Diphosphate <=> Xanthine + 5-Phospho-alpha-D-ribose 1-diphosphate (R02142, EC 2.4.2.8). Catalysed by hypoxanthine phosphoribosyltransferase: HPRT1.
  Xanthosine 5'-phosphate => Xanthosine. Xanthosine 5'-phosphate + H2O <=> Xanthosine + Orthophosphate (R02719, EC 3.1.3.5). Catalysed by 5'-nucleotidase: NT5C1B, 115469002, NT5C2, NT5C, NT5M, NT5C1A; 5'-nucleotidase: NT5E.
  Xanthosine <=> Xanthine. Xanthosine + Orthophosphate <=> Xanthine + alpha-D-Ribose 1-phosphate (R02297, EC 2.4.2.1). Catalysed by purine-nucleoside phosphorylase: PNP.
  ATP => ADP. ATP + H2O <=> ADP + Orthophosphate (R00086, EC 3.6.1.15, 3.6.1.5, 3.6.1.-). Catalysed by adenosinetriphosphatase: ENTPD2 (115472676); apyrase: ENTPD3, ENTPD1, 115472397, ENTPD8; nucleoside-triphosphatase: NTPCR (115466704).
  ATP => AMP. ATP + H2O <=> AMP + Diphosphate (R00087, EC 3.6.1.9). Catalysed by ectonucleotide pyrophosphatase/phosphodiesterase family member 1/3: ENPP3, ENPP1.
  GTP => GDP. GTP + H2O <=> GDP + Orthophosphate (R00335, EC 3.6.1.5). Catalysed by apyrase: ENTPD3, ENTPD1, 115472397, ENTPD8.
  GTP => GMP. GTP + H2O <=> GMP + Diphosphate (R00426, EC 3.6.1.9). Catalysed by ectonucleotide pyrophosphatase/phosphodiesterase family member 1/3: ENPP3, ENPP1.
  UTP => UDP. UTP + H2O <=> UDP + Orthophosphate (R00159, EC 3.6.1.5). Catalysed by apyrase: ENTPD3, ENTPD1, 115472397, ENTPD8.
  UTP => UMP. UTP + H2O <=> UMP + Diphosphate (R00662, EC 3.6.1.9, 3.6.1.-). Catalysed by ectonucleotide pyrophosphatase/phosphodiesterase family member 1/3: ENPP3, ENPP1; putative bifunctional nucleoside triphosphate pyrophosphatase / methyltransferase: ASMTL.
  CTP => CMP. CTP + H2O <=> CMP + Diphosphate (R00515, EC 3.6.1.9, 3.6.1.-). Catalysed by ectonucleotide pyrophosphatase/phosphodiesterase family member 1/3: ENPP3, ENPP1; putative bifunctional nucleoside triphosphate pyrophosphatase / methyltransferase: ASMTL.
  CTP => CDP. CTP + H2O <=> CDP + Orthophosphate (R00569, EC 3.6.1.5). Catalysed by apyrase: ENTPD3, ENTPD1, 115472397, ENTPD8.
  XTP => Xanthosine 5'-phosphate. XTP + H2O <=> Xanthosine 5'-phosphate + Diphosphate (R02720, EC 3.6.1.66). Catalysed by XTP/dITP diphosphohydrolase: ITPA (115472013).
  dIDP <=> dITP. ATP + dIDP <=> ADP + dITP (R03530, EC 2.7.4.6). Catalysed by nucleoside-diphosphate kinase: 115459561, NME7, 115473422, 115474492, NME3, NME4, NME6; adenylate/nucleoside-diphosphate kinase: AK9.
  dITP => 2'-Deoxyinosine 5'-phosphate. dITP + H2O <=> 2'-Deoxyinosine 5'-phosphate + Diphosphate (R03531, EC 3.6.1.66). Catalysed by XTP/dITP diphosphohydrolase: ITPA.
  2'-Deoxyinosine 5'-phosphate => Deoxyinosine. 2'-Deoxyinosine 5'-phosphate + H2O <=> Deoxyinosine + Orthophosphate (R12958, EC 3.1.3.5, 3.1.3.89). Catalysed by 5'-nucleotidase: NT5C1B, 115469002, NT5C2, NT5C, NT5M, NT5C1A; 5'-deoxynucleotidase: HDDC2; 5'-nucleotidase: NT5E.
  Deoxyinosine <=> Hypoxanthine. Deoxyinosine + Orthophosphate <=> Hypoxanthine + 2-Deoxy-D-ribose 1-phosphate (R02748, EC 2.4.2.1). Catalysed by purine-nucleoside phosphorylase: PNP.
  dIDP => 2'-Deoxyinosine 5'-phosphate. dIDP + H2O <=> 2'-Deoxyinosine 5'-phosphate + Orthophosphate (R10235, EC 3.6.1.64). Catalysed by U8 snoRNA-decapping enzyme: NUDT16 (115462407).
  ITP => IDP. ITP + H2O <=> IDP + Orthophosphate (R00719, EC 3.6.1.5). Catalysed by apyrase: ENTPD3, ENTPD1, 115472397, ENTPD8.
  IDP <=> ITP. ATP + IDP <=> ADP + ITP (R00722, EC 2.7.4.6). Catalysed by nucleoside-diphosphate kinase: 115459561, NME7, 115473422, 115474492, NME3, NME4, NME6; adenylate/nucleoside-diphosphate kinase: AK9.
  IDP => IMP. IDP + H2O <=> IMP + Orthophosphate (R00961, EC 3.6.1.5, 3.6.1.6, 3.6.1.64). Catalysed by apyrase: ENTPD3, ENTPD1, 115472397, ENTPD8; ectonucleoside triphosphate diphosphohydrolase 5/6: ENTPD6, ENTPD5; soluble calcium-activated nucleotidase 1: 115473560, 115473561; ectonucleoside triphosphate diphosphohydrolase 4: ENTPD4; U8 snoRNA-decapping enzyme: NUDT16.
  dAMP <=> dADP. ATP + dAMP <=> ADP + dADP (R01547, EC 2.7.4.3). Catalysed by adenylate kinase: 115465978, AK8, AK4, AK5, AK1, AK7, AK2; adenylate kinase: AK6; adenylate/nucleoside-diphosphate kinase: AK9.
  dAMP => Deoxyadenosine. dAMP + H2O <=> Deoxyadenosine + Orthophosphate (R02088, EC 3.1.3.5, 3.1.3.89). Catalysed by 5'-nucleotidase: NT5C1B, 115469002, NT5C2, NT5C, NT5M, NT5C1A; 5'-deoxynucleotidase: HDDC2; 5'-nucleotidase: NT5E.
  Deoxyadenosine => dAMP. ATP + Deoxyadenosine <=> ADP + dAMP (R02089, EC 2.7.1.76). Catalysed by deoxycitidine/deoxyadenosine/deoxyguanosine kinase: DCK.
  Deoxyadenosine => Deoxyinosine. Deoxyadenosine + H2O <=> Deoxyinosine + Ammonia (R02556, EC 3.5.4.4). Catalysed by adenosine deaminase: 115475815, 115475866; adenosine deaminase CECR1: ADA2.
  Deoxyadenosine <=> Adenine. Deoxyadenosine + Orthophosphate <=> Adenine + 2-Deoxy-D-ribose 1-phosphate (R02557, EC 2.4.2.1). Catalysed by purine-nucleoside phosphorylase: PNP.

Name of this pathway: Nucleotide metabolism - Microcaecilia unicolor
KEGG pathway muo01232
Class: Pathway map

Modules complete in this genome:
  Adenine ribonucleotide biosynthesis, IMP => ADP,ATP (M00049)
  Guanine ribonucleotide biosynthesis, IMP => GDP,GTP (M00050)
  Pyrimidine ribonucleotide biosynthesis, UMP => UDP/UTP,CDP/CTP (M00052)
  Deoxyribonucleotide biosynthesis, ADP/GDP/CDP/UDP => dATP/dGTP/dCTP/dUTP (M00053)
  Pyrimidine deoxyribonucleotide biosynthesis, UDP => dTTP (M00938)
  Guanine ribonucleotide degradation, GMP => Urate (M00959)
  Adenine ribonucleotide degradation, AMP => Urate (M00958)
